Transport in Clostridium sp. CAG:628
Subsystem of 1262829.0 (lanl/friendlyNets), a genome-scale metabolic model of Clostridium sp. CAG:628. It holds 62 reactions and 5 genes.
The model file names no subsystems; reactions are grouped by the subsystem or pathway that their identifiers have in BiGG, VMH, KEGG or MetaCyc, so a group may be only a fragment of its pathway.

1. Lead (Pb+2) ABC transporter (rxn10344_c0)
   ATP [cytosol] + Pb [cytosol] + H2O [cytosol] → ADP [cytosol] + Pb [extracellular space] + Phosphate [cytosol] + H+ [cytosol]
   Genes: CDE99026.1 or CDE98512.1

2. Cadmium-translocating P-type ATPase (rxn05516_c0), EC 3.6.3.3, 3.6.3.46, 3.A.3.-.-
   Cd2+ [cytosol] + H2O [cytosol] + ATP [cytosol] → Cd2+ [extracellular space] + ADP [cytosol] + Phosphate [cytosol] + H+ [cytosol]
   Genes: CDE99026.1 or CDE98512.1

3. calcium transport in/out via proton antiporter (rxn05514_c0), EC 2.A.19.-.-
   Ca2+ [cytosol] + H+ [extracellular space] ⇌ Ca2+ [extracellular space] + H+ [cytosol]
   Genes: CDE98977.1

4. phosphate-transporting ATPase (rxn05145_c0), EC 3.6.3.27, 3.A.1.7.-, 7.3.2.1
   Phosphate [extracellular space] + H2O [cytosol] + ATP [cytosol] → ADP [cytosol] + 2 Phosphate [cytosol] + H+ [cytosol]
   Genes: CDE98743.1

5. Proton sodium antiport (rxn05209_c0)
   Na+ [extracellular space] + H+ [cytosol] ⇌ Na+ [cytosol] + H+ [extracellular space]
   Genes: CDE98977.1

6. Mercury (Hg+2) ABC transporter (periplasm) (rxn08715_c0)
   Hg2+ [cytosol] + H2O [cytosol] + ATP [cytosol] → Hg2+ [extracellular space] + ADP [cytosol] + Phosphate [cytosol] + H+ [cytosol]
   Genes: CDE99026.1 or CDE98512.1

7. H2Ot5 (rxn05319_c0)
   H2O [cytosol] → H2O [extracellular space]

8. Mg2+-importing ATPase (rxn08924_c0), EC 3.6.3.2, 7.2.2.m
   Mg [extracellular space] + H2O [cytosol] + ATP [cytosol] → Mg [cytosol] + ADP [cytosol] + Phosphate [cytosol] + H+ [cytosol]

9. ATP phosphohydrolase (ferric-ion-transporting) (rxn05195_c0), EC 3.6.3.30, 7.2.2.e
   fe3 [extracellular space] + H2O [cytosol] + ATP [cytosol] → fe3 [cytosol] + ADP [cytosol] + Phosphate [cytosol] + H+ [cytosol]

10. CO2 transporter via diffusion (rxn05467_c0)
   CO2 [extracellular space] ⇌ CO2 [cytosol]

11. 4-Hydroxybenzoate transport via proton symport (rxn12549_c0)
   H+ [extracellular space] + 4-Hydroxybenzoate [extracellular space] → 4-Hydroxybenzoate [cytosol] + H+ [cytosol]

12. AMP transport in/out via proton symport (rxn05497_c0)
   AMP [extracellular space] + H+ [extracellular space] → AMP [cytosol] + H+ [cytosol]

13. CoA transporter (rxn10832_c0)
   CoA [extracellular space] → CoA [cytosol]

14. Glycogen transport via proton symport (rxn12627_c0)
   H+ [extracellular space] + Glycogen [extracellular space] → Glycogen [cytosol] + H+ [cytosol]

15. GTP transport via diffusion (extracellular to periplasm) (rxn08680_c0)
   GTP [extracellular space] → GTP [cytosol]

16. zinc (Zn+2) transport out via proton antiport (periplasm) (rxn09389_c0)
   Zn2+ [extracellular space] + H+ [cytosol] → Zn2+ [cytosol] + H+ [extracellular space]

17. Trimetaphosphate transport in via proton symport (rxn05722_c0)
   H+ [extracellular space] + Thiamine phosphate [extracellular space] → Thiamine phosphate [cytosol] + H+ [cytosol]

18. Transport of 7,8-diaminononanoate, extracellular (rxn09689_c0)
   7-8-Diaminononanoate [cytosol] + H+ [cytosol] → H+ [extracellular space] + 7-8-Diaminononanoate [extracellular space]

19. S-adenosylmethionine permease SAM3 (rxn09696_c0)
   S-Adenosyl-L-methionine [extracellular space] + H+ [extracellular space] → S-Adenosyl-L-methionine [cytosol] + H+ [cytosol]

20. Branched chain amino acid:H+ symporter (Isoleucine) (rxn05244_c0)
   H+ [extracellular space] + L-Isoleucine [extracellular space] → H+ [cytosol] + L-Isoleucine [cytosol]

21. dTTP reversible uniport (rxn09686_c0)
   TTP [extracellular space] → TTP [cytosol]

22. oligopeptide-transporting ATPase (rxn05547_c0), EC 3.6.3.23, 3.A.1.5.-
   H2O [cytosol] + ATP [cytosol] + Gly-Gln [extracellular space] → ADP [cytosol] + Phosphate [cytosol] + H+ [cytosol] + Gly-Gln [cytosol]

23. 4-Aminobenzoate mitochondrial transport via symport (rxn10421_c0)
   H+ [extracellular space] + ABEE [extracellular space] → H+ [cytosol] + ABEE [cytosol]

24. riboflavin transport in via proton symport (rxn05645_c0)
   H+ [extracellular space] + Riboflavin [extracellular space] → H+ [cytosol] + Riboflavin [cytosol]

25. Heme transport via ABC system (rxn05148_c0)
   H2O [cytosol] + ATP [cytosol] + Heme [extracellular space] → ADP [cytosol] + Phosphate [cytosol] + Heme [cytosol] + H+ [cytosol]

26. CMP transport in/out via proton symport (rxn05525_c0)
   CMP [extracellular space] + H+ [extracellular space] → CMP [cytosol] + H+ [cytosol]

27. HISt2 (rxn05299_c0)
   H+ [extracellular space] + L-Histidine [extracellular space] → H+ [cytosol] + L-Histidine [cytosol]

28. GABA-specific permease (rxn09702_c0)
   H+ [extracellular space] + 5-Aminolevulinate [extracellular space] → H+ [cytosol] + 5-Aminolevulinate [cytosol]

29. L-lysine transport in via proton symport (periplasm) (rxn08854_c0)
   L-Lysine [extracellular space] + H+ [extracellular space] → L-Lysine [cytosol] + H+ [cytosol]

30. L-tryptophan transport in via proton symport (rxn05663_c0), EC 2.A.3.1.-
   L-Tryptophan [extracellular space] + H+ [extracellular space] → L-Tryptophan [cytosol] + H+ [cytosol]

31. NADP transporter (rxn13360_c0)
   NADP [extracellular space] → NADP [cytosol]

32. Glycine betaine transport via proton symport, reversible (rxn05579_c0), EC 2.A.1.6.-
   H+ [extracellular space] + BET [extracellular space] → H+ [cytosol] + BET [cytosol]

33. manganese transport in via proton symport (rxn05618_c0), EC 2.A.55.-.-
   Mn2+ [extracellular space] + H+ [extracellular space] → Mn2+ [cytosol] + H+ [cytosol]

34. cobalt (Co+2) transport via diffusion (extracellular to periplasm) (rxn08241_c0)
   Co2+ [extracellular space] → Co2+ [cytosol]

35. spermidine transport in via proton antiport (rxn05652_c0)
   H+ [cytosol] + Spermidine [extracellular space] → H+ [extracellular space] + Spermidine [cytosol]

36. oligopeptide-transporting ATPase (rxn05544_c0), EC 3.6.3.23, 3.A.1.5.-
   H2O [cytosol] + ATP [cytosol] + Ala-Leu [extracellular space] → ADP [cytosol] + Phosphate [cytosol] + H+ [cytosol] + Ala-Leu [cytosol]

37. Transport of 8-amino-7-oxononanoate, extracellular (rxn09701_c0)
   H+ [extracellular space] + 8-Amino-7-oxononanoate [extracellular space] → H+ [cytosol] + 8-Amino-7-oxononanoate [cytosol]

38. Dinucleoside transport (dATP) (rxn12647_c0)
   dATP [extracellular space] → dATP [cytosol]

39. TYRt6 (rxn05301_c0), EC 2.A.3.1.-
   H+ [extracellular space] + L-Tyrosine [extracellular space] → H+ [cytosol] + L-Tyrosine [cytosol]

40. M-diaminopimelic acid ABC transport (periplasm) (rxn08304_c0), EC 7.4.2.-
   H2O [cytosol] + ATP [cytosol] + meso-2,6-Diaminopimelate [extracellular space] → ADP [cytosol] + Phosphate [cytosol] + H+ [cytosol] + meso-2,6-Diaminopimelate [cytosol]

41. potassium transport out via proton antiport (rxn05596_c0), EC 2.A.37.-.-
   H+ [cytosol] + K+ [extracellular space] → H+ [extracellular space] + K+ [cytosol]

42. L-valine transport in via proton symport (rxn05669_c0)
   H+ [extracellular space] + L-Valine [extracellular space] → H+ [cytosol] + L-Valine [cytosol]

43. folate transport via proton simport (rxn05255_c0)
   H+ [extracellular space] + Folate [extracellular space] → H+ [cytosol] + Folate [cytosol]

44. oligopeptide-transporting ATPase (rxn05540_c0), EC 3.6.3.23, 3.A.1.5.-
   H2O [cytosol] + ATP [cytosol] + Ala-Gln [extracellular space] → ADP [cytosol] + Phosphate [cytosol] + H+ [cytosol] + Ala-Gln [cytosol]

45. Dipeptide transport via ABC system (met-ala) (rxn05536_c0), EC 3.A.1.5.-
   H2O [cytosol] + ATP [cytosol] + met-L-ala-L [extracellular space] → ADP [cytosol] + Phosphate [cytosol] + H+ [cytosol] + met-L-ala-L [cytosol]

46. Dipeptide transport via ABC system (gly-asn) (rxn05546_c0), EC 3.A.1.5.-
   H2O [cytosol] + ATP [cytosol] + gly-asn-L [extracellular space] → ADP [cytosol] + Phosphate [cytosol] + H+ [cytosol] + gly-asn-L [cytosol]

47. oligopeptide-transporting ATPase (rxn05543_c0), EC 3.6.3.23, 3.A.1.5.-
   H2O [cytosol] + ATP [cytosol] + Ala-His [extracellular space] → ADP [cytosol] + Phosphate [cytosol] + H+ [cytosol] + Ala-His [cytosol]

48. PHEt6 (rxn05306_c0), EC 2.A.3.1.-
   L-Phenylalanine [extracellular space] + H+ [extracellular space] → L-Phenylalanine [cytosol] + H+ [cytosol]

49. 1,2 diacylglycerol transport via flipping (periplasm to cytoplasm, n-C18:0) (rxn07917_c0)
   1,2-Diacyl-sn-glycerol dioctadecanoyl [extracellular space] → 1,2-Diacyl-sn-glycerol dioctadecanoyl [cytosol]

50. Reduced glutathione via ABC system (periplasm) (rxn08676_c0), EC 7.4.2.i
   H2O [cytosol] + ATP [cytosol] + GSH [extracellular space] → ADP [cytosol] + Phosphate [cytosol] + GSH [cytosol] + H+ [cytosol]

51. 2-Aminoethylphosphonate transport via ABC system (rxn30453_c0)
   H2O [cytosol] + ATP [cytosol] + Ciliatine [extracellular space] → Ciliatine [cytosol] + ADP [cytosol] + Phosphate [cytosol] + H+ [cytosol]

52. D-alanyl-D-alanine (DalaDala) transport via ABC system (periplasm) (rxn08098_c0), EC 3.6.3.23
   H2O [cytosol] + ATP [cytosol] + Ala-Ala [extracellular space] → ADP [cytosol] + Phosphate [cytosol] + H+ [cytosol] + Ala-Ala [cytosol]

53. Chloride/proton antiport (rxn08233_c0)
   H+ [cytosol] + 2 Cl- [extracellular space] → H+ [extracellular space] + 2 Cl- [cytosol]

54. magnesium (Mg+2) transport in/out via proton antiport (periplasm) (rxn08921_c0)
   2 H+ [cytosol] + Mg [extracellular space] → 2 H+ [extracellular space] + Mg [cytosol]

55. TRANS-RXNBWI-115525 (rxn29260_c0)
   H+ [cytosol] + fe3 [extracellular space] → H+ [extracellular space] + fe3 [cytosol]

56. Transport of Fe2+ (rxn08473_c0)
   H+ [extracellular space] + Fe2+ [extracellular space] → H+ [cytosol] + Fe2+ [cytosol]

57. Copper transport via ABC system (rxn10481_c0)
   Cu2+ [extracellular space] + H2O [cytosol] + ATP [cytosol] → Cu2+ [cytosol] + ADP [cytosol] + Phosphate [cytosol] + H+ [cytosol]
   Genes: CDE99026.1 or CDE98512.1

58. Copper-transporting ATPase (rxn05528_c0), EC 3.6.3.-, 3.6.3.4, 3.A.3.-.-
   H2O [cytosol] + ATP [cytosol] + Cu2+ [cytosol] → ADP [cytosol] + Phosphate [cytosol] + Cu2+ [extracellular space] + H+ [cytosol]
   Genes: CDE99026.1 or CDE98512.1

59. arginine/ornithine antiporter (periplasm) (rxn08153_c0)
   L-Arginine [extracellular space] + Ornithine [cytosol] ⇌ Ornithine [extracellular space] + L-Arginine [cytosol]
   Genes: CDE98562.1

60. ornithine transport via diffusion (extracellular to periplasm) (rxn09048_c0)
   Ornithine [extracellular space] → Ornithine [cytosol]

61. cytochrome-aa oxidase (2 protons translocated) (rxn14424_c0)
   cytochrome-aa-red [cytosol] + 0.5 O2 [cytosol] + 4 H+ [cytosol] → cytochrome-aa-ox [cytosol] + H2O [cytosol] + 2 H+ [extracellular space]

62. cytochrome-aa reductase (menaquinol: 2 protons) (rxn14423_c0)
   Menaquinol 8 [cytosol] + cytochrome-aa-ox [cytosol] → 2 H+ [extracellular space] + Menaquinone 8 [cytosol] + cytochrome-aa-red [cytosol]